One subsystem of AGORA2 Mycobacterium abscessus 5S 0422, a genome-scale metabolic model of Mycobacterium abscessus 5S 0422, version 2.01: 149 reactions and 97 genes (part 1 of 2).
Reactions are grouped by the subsystem they have in other AGORA2 strains.

- 2-methylpropionyl-ACP,isobutyryl-ACP + H+ + Malonyl-[acyl-carrier protein] → 4-methyl-3-oxo-pentanoyl-ACP + acyl carrier protein + CO2 in the cytoplasm. 2-methylpropionyl-ACPmalonyl-[acyl-carrier-protein] C-acyltransferase (decarboxylating) (EC 2.3.1.41), encoded by (HK05_RS16100 or HK05_RS20585) and (HK05_RS16515 or HK05_RS17325 or HK05_RS16505 or HK05_RS01225). MetaNetX MNXR47568.
- 4-methyl-3-oxo-pentanoyl-ACP + H+ + NADPH ⇌ 4-methyl-3-hydroxy-pentanoyl-ACP + NADP+ in the cytoplasm. 4-methyl-3-oxo-pentanoyl-ACPNADP+ oxidoreductase (EC 1.1.1.100), encoded by HK05_RS02010 or HK05_RS00875 or HK05_RS05120 or HK05_RS19280 or HK05_RS24895 or HK05_RS07495 or HK05_RS22445 or HK05_RS24265 or HK05_RS00020 or HK05_RS14790 or HK05_RS16495 or HK05_RS21870 or HK05_RS08955 or HK05_RS13540 or HK05_RS21875 or HK05_RS20140 or HK05_RS15160 or HK05_RS19730. MetaNetX MNXR27684.
- 3-methylbutanoyl-ACP,isovaleryl-ACP + H+ + Malonyl-[acyl-carrier protein] → 5-methyl-3-oxo-hexanoyl-ACP + acyl carrier protein + CO2 in the cytoplasm. 3-methylbutanoyl-ACPmalonyl-[acyl-carrier-protein] C-acyltransferase (decarboxylating) (EC 2.3.1.41), encoded by (HK05_RS16515 or HK05_RS17325 or HK05_RS01225 or HK05_RS16505) and (HK05_RS20585 or HK05_RS16100). MetaNetX MNXR47561.
- 5-methyl-3-oxo-hexanoyl-ACP + H+ + NADPH ⇌ 5-methyl-3-hydroxy-hexanoyl-ACP + NADP+ in the cytoplasm. 5-methyl-3-oxo-hexanoyl-ACPNADP+ oxidoreductase (EC 1.1.1.100), encoded by HK05_RS20140 or HK05_RS19730 or HK05_RS15160 or HK05_RS08955 or HK05_RS21870 or HK05_RS16495 or HK05_RS21875 or HK05_RS13540 or HK05_RS14790 or HK05_RS00020 or HK05_RS07495 or HK05_RS24895 or HK05_RS05120 or HK05_RS19280 or HK05_RS00875 or HK05_RS02010 or HK05_RS24265 or HK05_RS22445. MetaNetX MNXR27659.
- 5-methyl-3-hydroxy-hexanoyl-ACP → 5-methyl-trans-hex-2-enoyl-ACP + H2O in the cytoplasm. 5-methyl-3-hydroxy-hexanoyl-ACP hydro-lyase (EC 4.2.1.59), no gene assigned. MetaNetX MNXR27660.
- 5-methyl-trans-hex-2-enoyl-ACP + H+ + NADPH → 5-methyl-hexanoyl-ACP + NADP+ in the cytoplasm. 5mthex2eACP[c][e]:nad[c]P+ oxidoreductase (A-specific) (EC 1.3.1.10), encoded by HK05_RS22885. MetaNetX MNXR27661.
- 5-methyl-hexanoyl-ACP + H+ + Malonyl-[acyl-carrier protein] → 7-methyl-3-oxo-octanoyl-ACP + acyl carrier protein + CO2 in the cytoplasm. 5-methyl-hexanoyl-ACPmalonyl-[acyl-carrier-protein] C-acyltransferase (decarboxylating) (EC 2.3.1.41), encoded by (HK05_RS16100 or HK05_RS20585) and (HK05_RS01225 or HK05_RS16505 or HK05_RS17325 or HK05_RS16515). MetaNetX MNXR47562.
- 7-methyl-3-oxo-octanoyl-ACP + H+ + NADPH ⇌ 7-methyl-3-hydroxy-octanoyl-ACP + NADP+ in the cytoplasm. 7-methyl-3-oxo-octanoyl-ACPNADP+ oxidoreductase (EC 1.1.1.100), encoded by HK05_RS00020 or HK05_RS14790 or HK05_RS19280 or HK05_RS05120 or HK05_RS24895 or HK05_RS07495 or HK05_RS02010 or HK05_RS00875 or HK05_RS22445 or HK05_RS24265 or HK05_RS20140 or HK05_RS15160 or HK05_RS19730 or HK05_RS08955 or HK05_RS16495 or HK05_RS21870 or HK05_RS21875 or HK05_RS13540. MetaNetX MNXR27663.
- 7-methyl-3-hydroxy-octanoyl-ACP → 7-methyl-trans-oct-2-enoyl-ACP + H2O in the cytoplasm. 7-methyl-3-hydroxy-octanoyl-ACP hydro-lyase (EC 4.2.1.59), no gene assigned. MetaNetX MNXR27664.
- 7-methyl-trans-oct-2-enoyl-ACP + H+ + NADPH → 7-methyl-octanoyl-ACP + NADP+ in the cytoplasm. 7mtoct2eACP[c][e]:nad[c]P+ oxidoreductase (A-specific) (EC 1.3.1.10), encoded by HK05_RS22885. MetaNetX MNXR27665.
- 7-methyl-octanoyl-ACP + H+ + Malonyl-[acyl-carrier protein] → 9-methyl-3-oxo-decanoyl-ACP + acyl carrier protein + CO2 in the cytoplasm. 7-methyl-octanoyl-ACPmalonyl-[acyl-carrier-protein] C-acyltransferase (decarboxylating) (EC 2.3.1.41), encoded by (HK05_RS20585 or HK05_RS16100) and (HK05_RS17325 or HK05_RS16515 or HK05_RS01225 or HK05_RS16505). MetaNetX MNXR47563.
- 9-methyl-3-oxo-decanoyl-ACP + H+ + NADPH ⇌ 9-methyl-3-hydroxy-decanoyl-ACP + NADP+ in the cytoplasm. 9-methyl-3-oxo-decanoyl-ACPNADP+ oxidoreductase (EC 1.1.1.100), encoded by HK05_RS16495 or HK05_RS21870 or HK05_RS08955 or HK05_RS13540 or HK05_RS21875 or HK05_RS20140 or HK05_RS15160 or HK05_RS19730 or HK05_RS02010 or HK05_RS00875 or HK05_RS05120 or HK05_RS19280 or HK05_RS24895 or HK05_RS07495 or HK05_RS22445 or HK05_RS24265 or HK05_RS00020 or HK05_RS14790. MetaNetX MNXR27667.
- 9-methyl-3-hydroxy-decanoyl-ACP → 9-methyl-trans-dec-2-enoyl-ACP + H2O in the cytoplasm. 9-methyl-3-hydroxy-decanoyl-ACP hydro-lyase (EC 4.2.1.59), no gene assigned. MetaNetX MNXR27668.
- 9-methyl-trans-dec-2-enoyl-ACP + H+ + NADPH → 9-methyl-decanoyl-ACP + NADP+ in the cytoplasm. 9mtdec2eACP[c][e]:nad[c]P+ oxidoreductase (A-specific (EC 1.3.1.10), encoded by HK05_RS22885. MetaNetX MNXR27669.
- 9-methyl-decanoyl-ACP + H+ + Malonyl-[acyl-carrier protein] → 11-methyl-3-oxo-dodecanoyl-ACP + acyl carrier protein + CO2 in the cytoplasm. 9-methyl-decanoyl-ACPmalonyl-[acyl-carrier-protein] C-acyltransferase (decarboxylating) (EC 2.3.1.41), encoded by (HK05_RS16100 or HK05_RS20585) and (HK05_RS16515 or HK05_RS17325 or HK05_RS16505 or HK05_RS01225). MetaNetX MNXR47564.
- 11-methyl-3-oxo-dodecanoyl-ACP + H+ + NADPH ⇌ 11-methyl-3-hydroxy-dodecanoyl-ACP + NADP+ in the cytoplasm. 11-methyl-3-oxo-dodecanoyl-ACPNADP+ oxidoreductase (EC 1.1.1.100), encoded by HK05_RS14790 or HK05_RS00020 or HK05_RS24265 or HK05_RS22445 or HK05_RS00875 or HK05_RS02010 or HK05_RS24895 or HK05_RS07495 or HK05_RS19280 or HK05_RS05120 or HK05_RS19730 or HK05_RS15160 or HK05_RS20140 or HK05_RS13540 or HK05_RS21875 or HK05_RS21870 or HK05_RS16495 or HK05_RS08955. MetaNetX MNXR27671.
- 11-methyl-3-hydroxy-dodecanoyl-ACP → 11-methyl-trans-dodec-2-enoyl-ACP + H2O in the cytoplasm. 11-methyl-3-hydroxy-dodecanoyl-ACP hydro-lyase (EC 4.2.1.59), no gene assigned. MetaNetX MNXR27672.
- 11-methyl-trans-dodec-2-enoyl-ACP + H+ + NADPH → 11-methyl-dodecanoyl-ACP + NADP+ in the cytoplasm. 11mtddec2eACP[c][e]:nad[c]P+ oxidoreductase (A-specific) (EC 1.3.1.10), encoded by HK05_RS22885. MetaNetX MNXR27673.
- 11-methyl-dodecanoyl-ACP + H+ + Malonyl-[acyl-carrier protein] → 13-methyl-3-oxo-tetra-decanoyl-ACP + acyl carrier protein + CO2 in the cytoplasm. 11-methyl-dodecanoyl-ACPmalonyl-[acyl-carrier-protein] C-acyltransferase (decarboxylating) (EC 2.3.1.41), encoded by (HK05_RS01225 or HK05_RS16505 or HK05_RS16515 or HK05_RS17325) and (HK05_RS20585 or HK05_RS16100). MetaNetX MNXR47565.
- 13-methyl-3-oxo-tetra-decanoyl-ACP + H+ + NADPH ⇌ 13-methyl-3-hydroxy-tetra-decanoyl-ACP + NADP+ in the cytoplasm. 13-methyl-3-oxo-tetra-decanoyl-ACPNADP+ oxidoreductase (EC 1.1.1.100), encoded by HK05_RS00020 or HK05_RS14790 or HK05_RS22445 or HK05_RS24265 or HK05_RS19280 or HK05_RS05120 or HK05_RS07495 or HK05_RS24895 or HK05_RS02010 or HK05_RS00875 or HK05_RS15160 or HK05_RS19730 or HK05_RS20140 or HK05_RS21875 or HK05_RS13540 or HK05_RS08955 or HK05_RS16495 or HK05_RS21870. MetaNetX MNXR27675.
- 13-methyl-3-hydroxy-tetra-decanoyl-ACP → 13-methyl-trans-tetra-dec-2-enoyl-ACP + H2O in the cytoplasm. 13-methyl-3-hydroxy-tetra-decanoyl-ACP hydro-lyase (EC 4.2.1.59), no gene assigned. MetaNetX MNXR27676.
- 13-methyl-trans-tetra-dec-2-enoyl-ACP + H+ + NADPH → 13-methyl-tetra-decanoyl-ACP + NADP+ in the cytoplasm. 13mtmrs2eACP[c][e]:nad[c]P+ oxidoreductase (A-specific) (EC 1.3.1.10), encoded by HK05_RS22885. MetaNetX MNXR27677.
- 13-methyl-tetra-decanoyl-ACP + H+ + Malonyl-[acyl-carrier protein] → 15-methyl-3-oxo-hexa-decanoyl-ACP + acyl carrier protein + CO2 in the cytoplasm. 13-methyl-tetra-decanoyl-ACPmalonyl-[acyl-carrier-protein] C-acyltransferase (decarboxylating) (EC 2.3.1.41), encoded by (HK05_RS17325 or HK05_RS16515 or HK05_RS01225 or HK05_RS16505) and (HK05_RS20585 or HK05_RS16100). MetaNetX MNXR47566.
- 15-methyl-3-oxo-hexa-decanoyl-ACP + H+ + NADPH ⇌ 15-methyl-3-hydroxy-hexa-decanoyl-ACP + NADP+ in the cytoplasm. 15-methyl-3-oxo-hexa-decanoyl-ACPNADP+ oxidoreductase (EC 1.1.1.100), encoded by HK05_RS24895 or HK05_RS07495 or HK05_RS05120 or HK05_RS19280 or HK05_RS00875 or HK05_RS02010 or HK05_RS24265 or HK05_RS22445 or HK05_RS14790 or HK05_RS00020 or HK05_RS08955 or HK05_RS21870 or HK05_RS16495 or HK05_RS21875 or HK05_RS13540 or HK05_RS20140 or HK05_RS19730 or HK05_RS15160. MetaNetX MNXR27679.
- 15-methyl-3-hydroxy-hexa-decanoyl-ACP → 15-methyl-trans-hexa-dec-2-enoyl-ACP + H2O in the cytoplasm. 15-methyl-3-hydroxy-hexa-decanoyl-ACP hydro-lyase (EC 4.2.1.59), no gene assigned. MetaNetX MNXR27680.
- 15-methyl-trans-hexa-dec-2-enoyl-ACP + H+ + NADPH → 15-methyl-hexa-decanoyl-ACP + NADP+ in the cytoplasm. 15mtpalm2eACP[c][e]:nad[c]P+ oxidoreductase (A-specific) (EC 1.3.1.10), encoded by HK05_RS22885. MetaNetX MNXR27681.
- 15-methyl-trans-hexa-dec-2-enoyl-ACP + H+ + NADH → 15-methyl-hexa-decanoyl-ACP + NAD+ in the cytoplasm. 15-methyl-trans-hexa-dec-2-enoyl-ACPNAD+ oxidoreductase (A-specific) (EC 1.3.1.9), encoded by HK05_RS13545. MetaNetX MNXR27718.
- 13-methyl-trans-tetra-dec-2-enoyl-ACP + H+ + NADH → 13-methyl-tetra-decanoyl-ACP + NAD+ in the cytoplasm. 13-methyl-trans-tetra-dec-2-enoyl-ACPNAD+ oxidoreductase (A-specific) (EC 1.3.1.9), encoded by HK05_RS13545. MetaNetX MNXR27717.
- 11-methyl-trans-dodec-2-enoyl-ACP + H+ + NADH → 11-methyl-dodecanoyl-ACP + NAD+ in the cytoplasm. 11-methyl-trans-dodec-2-enoyl-ACPNAD+ oxidoreductase (A-specific) (EC 1.3.1.9), encoded by HK05_RS13545. MetaNetX MNXR27716.
- 9-methyl-trans-dec-2-enoyl-ACP + H+ + NADH → 9-methyl-decanoyl-ACP + NAD+ in the cytoplasm. 9-methyl-trans-dec-2-enoyl-ACPNAD+ oxidoreductase (A-specific) (EC 1.3.1.9), encoded by HK05_RS13545. MetaNetX MNXR27715.
- 7-methyl-trans-oct-2-enoyl-ACP + H+ + NADH → 7-methyl-octanoyl-ACP + NAD+ in the cytoplasm. 7-methyl-trans-oct-2-enoyl-ACPNAD+ oxidoreductase (A-specific) (EC 1.3.1.9), encoded by HK05_RS13545. MetaNetX MNXR27714.
- 5-methyl-trans-hex-2-enoyl-ACP + H+ + NADH → 5-methyl-hexanoyl-ACP + NAD+ in the cytoplasm. 5-methyl-trans-hex-2-enoyl-ACPNAD+ oxidoreductase (A-specific) (EC 1.3.1.9), encoded by HK05_RS13545. MetaNetX MNXR27713.
- 2-methylbutanoyl-ACP,2-methylbutyryl-ACP + H+ + Malonyl-[acyl-carrier protein] → 4-methyl-3-oxo-hexanoyl-ACP + acyl carrier protein + CO2 in the cytoplasm. 4-methyl-3-oxo-hexanoyl-ACPmalonyl-[acyl-carrier-protein] C-acyltransferase (decarboxylating) (EC 2.3.1.41), encoded by (HK05_RS16100 or HK05_RS20585) and (HK05_RS17325 or HK05_RS16515 or HK05_RS01225 or HK05_RS16505). MetaNetX MNXR47554.
- 4-methyl-3-oxo-hexanoyl-ACP + H+ + NADPH ⇌ 4-methyl-3-hydroxy-hexanoyl-ACP + NADP+ in the cytoplasm. 4-methyl-3-oxo-hexanoyl-ACPNADP+ oxidoreductase (EC 1.1.1.100), encoded by HK05_RS22445 or HK05_RS24265 or HK05_RS05120 or HK05_RS19280 or HK05_RS24895 or HK05_RS07495 or HK05_RS02010 or HK05_RS00875 or HK05_RS00020 or HK05_RS14790 or HK05_RS21875 or HK05_RS13540 or HK05_RS08955 or HK05_RS16495 or HK05_RS21870 or HK05_RS15160 or HK05_RS19730 or HK05_RS20140. MetaNetX MNXR27634.
- 4-methyl-3-hydroxy-hexanoyl-ACP → 4-methyl-trans-hex-2-enoyl-ACP + H2O in the cytoplasm. 4-methyl-3-hydroxy-hexanoyl-ACP hydro-lyase (EC 4.2.1.59), no gene assigned. MetaNetX MNXR27635.
- 4-methyl-trans-hex-2-enoyl-ACP + H+ + NADPH → 4-methyl-hexanoyl-ACP + NADP+ in the cytoplasm. 4mthex2eACP[c][e]:nad[c]P+ oxidoreductase (A-specific) (EC 1.3.1.10), encoded by HK05_RS22885. MetaNetX MNXR27636.
- 4-methyl-hexanoyl-ACP + H+ + Malonyl-[acyl-carrier protein] → 6-methyl-3-oxo-octanoyl-ACP + acyl carrier protein + CO2 in the cytoplasm. 4-methyl-hexanoyl-ACPmalonyl-[acyl-carrier-protein] C-acyltransferase (decarboxylating) (EC 2.3.1.41), encoded by (HK05_RS17325 or HK05_RS16515 or HK05_RS01225 or HK05_RS16505) and (HK05_RS20585 or HK05_RS16100). MetaNetX MNXR47555.
- 6-methyl-3-oxo-octanoyl-ACP + H+ + NADPH ⇌ 6-methyl-3-hydroxy-octanoyl-ACP + NADP+ in the cytoplasm. 6-methyl-3-oxo-octanoyl-ACPNADP+ oxidoreductase (EC 1.1.1.100), encoded by HK05_RS00875 or HK05_RS02010 or HK05_RS24895 or HK05_RS07495 or HK05_RS05120 or HK05_RS19280 or HK05_RS24265 or HK05_RS22445 or HK05_RS14790 or HK05_RS00020 or HK05_RS21870 or HK05_RS16495 or HK05_RS08955 or HK05_RS13540 or HK05_RS21875 or HK05_RS20140 or HK05_RS19730 or HK05_RS15160. MetaNetX MNXR27638.
- 6-methyl-3-hydroxy-octanoyl-ACP → 6-methyl-trans-oct-2-enoyl-ACP + H2O in the cytoplasm. 6-methyl-3-hydroxy-octanoyl-ACP hydro-lyase (EC 4.2.1.59), no gene assigned. MetaNetX MNXR27639.
- 6-methyl-trans-oct-2-enoyl-ACP + H+ + NADPH → 6-methyl-octanoyl-ACP + NADP+ in the cytoplasm. 6mtoct2eACP[c][e]:nad[c]P+ oxidoreductase (A-specific) (EC 1.3.1.10), encoded by HK05_RS22885. MetaNetX MNXR27640.
- 6-methyl-octanoyl-ACP + H+ + Malonyl-[acyl-carrier protein] → 8-methyl-3-oxo-decanoyl-ACP + acyl carrier protein + CO2 in the cytoplasm. 6-methyl-octanoyl-ACPmalonyl-[acyl-carrier-protein] C-acyltransferase (decarboxylating) (EC 2.3.1.41), encoded by (HK05_RS16100 or HK05_RS20585) and (HK05_RS16505 or HK05_RS01225 or HK05_RS17325 or HK05_RS16515). MetaNetX MNXR47556.
- 8-methyl-3-oxo-decanoyl-ACP + H+ + NADPH ⇌ 8-methyl-3-hydroxy-decanoyl-ACP + NADP+ in the cytoplasm. 8-methyl-3-oxo-decanoyl-ACPNADP+ oxidoreductase (EC 1.1.1.100), encoded by HK05_RS08955 or HK05_RS21870 or HK05_RS16495 or HK05_RS21875 or HK05_RS13540 or HK05_RS20140 or HK05_RS19730 or HK05_RS15160 or HK05_RS24895 or HK05_RS07495 or HK05_RS19280 or HK05_RS05120 or HK05_RS00875 or HK05_RS02010 or HK05_RS24265 or HK05_RS22445 or HK05_RS14790 or HK05_RS00020. MetaNetX MNXR27642.
- 8-methyl-3-hydroxy-decanoyl-ACP → 8-methyl-trans-dec-2-enoyl-ACP + H2O in the cytoplasm. 8-methyl-3-hydroxy-decanoyl-ACP hydro-lyase (EC 4.2.1.59), no gene assigned. MetaNetX MNXR27643.
- 8-methyl-trans-dec-2-enoyl-ACP + H+ + NADPH → 8-methyl-decanoyl-ACP + NADP+ in the cytoplasm. 8mtdec2eACP[c][e]:nad[c]P+ oxidoreductase (A-specific) (EC 1.3.1.10), encoded by HK05_RS22885. MetaNetX MNXR27644.
- 8-methyl-decanoyl-ACP + H+ + Malonyl-[acyl-carrier protein] → 10-methyl-3-oxo-dodecanoyl-ACP + acyl carrier protein + CO2 in the cytoplasm. 8-methyl-decanoyl-ACPmalonyl-[acyl-carrier-protein] C-acyltransferase (decarboxylating) (EC 2.3.1.41), encoded by (HK05_RS16505 or HK05_RS01225 or HK05_RS16515 or HK05_RS17325) and (HK05_RS16100 or HK05_RS20585). MetaNetX MNXR47557.
- 10-methyl-3-oxo-dodecanoyl-ACP + H+ + NADPH ⇌ 10-methyl-3-hydroxy-dodecanoyl-ACP + NADP+ in the cytoplasm. 10-methyl-3-oxo-dodecanoyl-ACPNADP+ oxidoreductase (EC 1.1.1.100), encoded by HK05_RS20140 or HK05_RS15160 or HK05_RS19730 or HK05_RS16495 or HK05_RS21870 or HK05_RS08955 or HK05_RS13540 or HK05_RS21875 or HK05_RS00020 or HK05_RS14790 or HK05_RS02010 or HK05_RS00875 or HK05_RS19280 or HK05_RS05120 or HK05_RS24895 or HK05_RS07495 or HK05_RS22445 or HK05_RS24265. MetaNetX MNXR27646.
- 10-methyl-3-hydroxy-dodecanoyl-ACP → 10-methyl-trans-dodec-2-enoyl-ACP + H2O in the cytoplasm. 10-methyl-3-hydroxy-dodecanoyl-ACP hydro-lyase (EC 4.2.1.59), no gene assigned. MetaNetX MNXR27647.
- 10-methyl-trans-dodec-2-enoyl-ACP + H+ + NADPH → 10-methyl-dodecanoyl-ACP + NADP+ in the cytoplasm. 10mtddec2eACP[c][e]:nad[c]P+ oxidoreductase (A-specific) (EC 1.3.1.10), encoded by HK05_RS22885. MetaNetX MNXR27648.
- 10-methyl-dodecanoyl-ACP + H+ + Malonyl-[acyl-carrier protein] → 12-methyl-3-oxo-tetra-decanoyl-ACP + acyl carrier protein + CO2 in the cytoplasm. 10-methyl-dodecanoyl-ACPmalonyl-[acyl-carrier-protein] C-acyltransferase (decarboxylating) (EC 2.3.1.41), encoded by (HK05_RS16505 or HK05_RS01225 or HK05_RS17325 or HK05_RS16515) and (HK05_RS20585 or HK05_RS16100). MetaNetX MNXR47558.
- 12-methyl-3-oxo-tetra-decanoyl-ACP + H+ + NADPH ⇌ 12-methyl-3-hydroxy-tetra-decanoyl-ACP + NADP+ in the cytoplasm. 12-methyl-3-oxo-tetra-decanoyl-ACPNADP+ oxidoreductase (EC 1.1.1.100), encoded by HK05_RS21875 or HK05_RS13540 or HK05_RS08955 or HK05_RS21870 or HK05_RS16495 or HK05_RS19730 or HK05_RS15160 or HK05_RS20140 or HK05_RS24265 or HK05_RS22445 or HK05_RS07495 or HK05_RS24895 or HK05_RS19280 or HK05_RS05120 or HK05_RS00875 or HK05_RS02010 or HK05_RS14790 or HK05_RS00020. MetaNetX MNXR27650.
- 12-methyl-3-hydroxy-tetra-decanoyl-ACP → 12-methyl-trans-tetra-dec-2-enoyl-ACP + H2O in the cytoplasm. 12-methyl-3-hydroxy-tetra-decanoyl-ACP hydro-lyase (EC 4.2.1.59), no gene assigned. MetaNetX MNXR27651.
- 12-methyl-trans-tetra-dec-2-enoyl-ACP + H+ + NADPH → 12-methyl-tetra-decanoyl-ACP + NADP+ in the cytoplasm. 12mtmrs2eACP[c][e]:nad[c]P+ oxidoreductase (A-specific) (EC 1.3.1.10), encoded by HK05_RS22885. MetaNetX MNXR27652.
- 12-methyl-tetra-decanoyl-ACP + H+ + Malonyl-[acyl-carrier protein] → 14-methyl-3-oxo-hexa-decanoyl-ACP + acyl carrier protein + CO2 in the cytoplasm. 12-methyl-tetra-decanoyl-ACPmalonyl-[acyl-carrier-protein] C-acyltransferase (decarboxylating) (EC 2.3.1.41), encoded by (HK05_RS01225 or HK05_RS16505 or HK05_RS16515 or HK05_RS17325) and (HK05_RS20585 or HK05_RS16100). MetaNetX MNXR47559.
- 14-methyl-3-oxo-hexa-decanoyl-ACP + H+ + NADPH ⇌ 14-methyl-3-hydroxy-hexa-decanoyl-ACP + NADP+ in the cytoplasm. 14-methyl-3-oxo-hexa-decanoyl-ACPNADP+ oxidoreductase (EC 1.1.1.100), encoded by HK05_RS24265 or HK05_RS22445 or HK05_RS00875 or HK05_RS02010 or HK05_RS07495 or HK05_RS24895 or HK05_RS19280 or HK05_RS05120 or HK05_RS14790 or HK05_RS00020 or HK05_RS13540 or HK05_RS21875 or HK05_RS21870 or HK05_RS16495 or HK05_RS08955 or HK05_RS19730 or HK05_RS15160 or HK05_RS20140. MetaNetX MNXR27654.
- 14-methyl-3-hydroxy-hexa-decanoyl-ACP → 14-methyl-trans-hexa-dec-2-enoyl-ACP + H2O in the cytoplasm. 14-methyl-3-hydroxy-hexa-decanoyl-ACP hydro-lyase (EC 4.2.1.59), no gene assigned. MetaNetX MNXR27655.
- 14-methyl-trans-hexa-dec-2-enoyl-ACP + H+ + NADPH → 14-methyl-hexa-decanoyl-ACP + NADP+ in the cytoplasm. 14mtpalm2eACP[c][e]:nad[c]P+ oxidoreductase (A-specific) (EC 1.3.1.10), encoded by HK05_RS22885. MetaNetX MNXR27656.
- 14-methyl-trans-hexa-dec-2-enoyl-ACP + H+ + NADH → 14-methyl-hexa-decanoyl-ACP + NAD+ in the cytoplasm. 14-methyl-trans-hexa-dec-2-enoyl-ACPNAD+ oxidoreductase (A-specific) (EC 1.3.1.9), encoded by HK05_RS13545. MetaNetX MNXR27712.
- 12-methyl-trans-tetra-dec-2-enoyl-ACP + H+ + NADH → 12-methyl-tetra-decanoyl-ACP + NAD+ in the cytoplasm. 12-methyl-trans-tetra-dec-2-enoyl-ACPNAD+ oxidoreductase (A-specific) (EC 1.3.1.9), encoded by HK05_RS13545. MetaNetX MNXR27711.
- 10-methyl-trans-dodec-2-enoyl-ACP + H+ + NADH → 10-methyl-dodecanoyl-ACP + NAD+ in the cytoplasm. 10-methyl-trans-dodec-2-enoyl-ACPNAD+ oxidoreductase (A-specific) (EC 1.3.1.9), encoded by HK05_RS13545. MetaNetX MNXR27710.
- 8-methyl-trans-dec-2-enoyl-ACP + H+ + NADH → 8-methyl-decanoyl-ACP + NAD+ in the cytoplasm. 8-methyl-trans-dec-2-enoyl-ACPNAD+ oxidoreductase (A-specific) (EC 1.3.1.9), encoded by HK05_RS13545. MetaNetX MNXR27709.
- 6-methyl-trans-oct-2-enoyl-ACP + H+ + NADH → 6-methyl-octanoyl-ACP + NAD+ in the cytoplasm. 6-methyl-trans-oct-2-enoyl-ACPNAD+ oxidoreductase (A-specific) (EC 1.3.1.9), encoded by HK05_RS13545. MetaNetX MNXR27708.
- 4-methyl-trans-hex-2-enoyl-ACP + H+ + NADH → 4-methyl-hexanoyl-ACP + NAD+ in the cytoplasm. 4-methyl-trans-hex-2-enoyl-ACPNAD+ oxidoreductase (A-specific) (EC 1.3.1.9), encoded by HK05_RS13545. MetaNetX MNXR27707.
- H+ + NADH + trans-Dec-2-enoyl-[acyl-carrier protein] → Decanoyl-ACP (n-C10:0ACP) + NAD+ in the cytoplasm. enoyl-[acyl-carrier-protein] reductase (NADH) (n-C10:0) (EC 1.3.1.9), encoded by HK05_RS13545. MetaNetX MNXR68768.
- Decanoyl-ACP (n-C10:0ACP) + H+ + Malonyl-[acyl-carrier protein] → 3-Oxododecanoyl-[acyl-carrier protein] + acyl carrier protein + CO2 in the cytoplasm. 3-oxoacyl-[acyl-carrier-protein] synthase (n-C12:0) (EC 2.3.1.41), encoded by (HK05_RS16100 or HK05_RS20585) and (HK05_RS16515 or HK05_RS17325 or HK05_RS16505 or HK05_RS01225). MetaNetX MNXR81381.
- 3-Oxododecanoyl-[acyl-carrier protein] + H+ + NADPH ⇌ (R)-3-Hydroxydodecanoyl-[acyl-carrier protein] + NADP+ in the cytoplasm. 3-oxoacyl-[acyl-carrier-protein] reductase (n-C12:0) (EC 1.1.1.100), encoded by HK05_RS22445 or HK05_RS24265 or HK05_RS02010 or HK05_RS00875 or HK05_RS05120 or HK05_RS19280 or HK05_RS07495 or HK05_RS24895 or HK05_RS00020 or HK05_RS14790 or HK05_RS13540 or HK05_RS21875 or HK05_RS16495 or HK05_RS21870 or HK05_RS08955 or HK05_RS15160 or HK05_RS19730 or HK05_RS20140. MetaNetX MNXR68184.
- H+ + NADPH + trans-Dec-2-enoyl-[acyl-carrier protein] → Decanoyl-ACP (n-C10:0ACP) + NADP+ in the cytoplasm. enoyl-[acyl-carrier-protein] reductase (NADPH) (n-C10:0) (EC 1.3.1.10), encoded by HK05_RS22885. MetaNetX MNXR68769.
- 10-methyl-trans-undec-2-enoyl-ACP + H+ + NADPH → 10-methyl-undecanoyl-ACP + NADP+ in the cytoplasm. 10mtundec2eACP[c][e]:nad[c]P+ oxidoreductase (A-specific) (EC 1.3.1.10), encoded by HK05_RS22885. MetaNetX MNXR27698.
- 10-methyl-undecanoyl-ACP + H+ + Malonyl-[acyl-carrier protein] → 12-methyl-3-oxo-tridecanoyl-ACP + acyl carrier protein + CO2 in the cytoplasm. 10-methyl-undecanoyl-ACPmalonyl-[acyl-carrier-protein] C-acyltransferase (decarboxylating) (EC 2.3.1.41), encoded by (HK05_RS16515 or HK05_RS17325 or HK05_RS01225 or HK05_RS16505) and (HK05_RS16100 or HK05_RS20585). MetaNetX MNXR47572.
- 12-methyl-3-oxo-tridecanoyl-ACP + H+ + NADPH ⇌ 12-methyl-3-hydroxy-tridecanoyl-ACP + NADP+ in the cytoplasm. 12-methyl-3-oxo-tridecanoyl-ACPNADP+ oxidoreductase (EC 1.1.1.100), encoded by HK05_RS20140 or HK05_RS15160 or HK05_RS19730 or HK05_RS08955 or HK05_RS16495 or HK05_RS21870 or HK05_RS21875 or HK05_RS13540 or HK05_RS00020 or HK05_RS14790 or HK05_RS19280 or HK05_RS05120 or HK05_RS24895 or HK05_RS07495 or HK05_RS02010 or HK05_RS00875 or HK05_RS22445 or HK05_RS24265. MetaNetX MNXR27700.
- 10-methyl-trans-undec-2-enoyl-ACP + H+ + NADH → 10-methyl-undecanoyl-ACP + NAD+ in the cytoplasm. 10-methyl-trans-undec-2-enoyl-ACPNAD+ oxidoreductase (A-specific) (EC 1.3.1.9), encoded by HK05_RS13545. MetaNetX MNXR27722.
- H+ + NADH + trans-Dodec-2-enoyl-[acyl-carrier protein] → Dodecanoyl-ACP (n-C12:0ACP) + NAD+ in the cytoplasm. enoyl-[acyl-carrier-protein] reductase (NADH) (n-C12:0) (EC 1.3.1.9), encoded by HK05_RS13545. MetaNetX MNXR68770.
- Dodecanoyl-ACP (n-C12:0ACP) + H+ + Malonyl-[acyl-carrier protein] → 3-Oxotetradecanoyl-[acyl-carrier protein] + acyl carrier protein + CO2 in the cytoplasm. 3-oxoacyl-[acyl-carrier-protein] synthase (n-C14:0) (EC 2.3.1.41), encoded by (HK05_RS01225 or HK05_RS16505 or HK05_RS17325 or HK05_RS16515) and (HK05_RS16100 or HK05_RS20585). MetaNetX MNXR81382.
- 3-Oxotetradecanoyl-[acyl-carrier protein] + H+ + NADPH ⇌ (R)-3-Hydroxytetradecanoyl-[acyl-carrier protein] + NADP+ in the cytoplasm. 3-oxoacyl-[acyl-carrier-protein] reductase (n-C14:0) (EC 1.1.1.100), encoded by HK05_RS14790 or HK05_RS00020 or HK05_RS24265 or HK05_RS22445 or HK05_RS07495 or HK05_RS24895 or HK05_RS05120 or HK05_RS19280 or HK05_RS00875 or HK05_RS02010 or HK05_RS19730 or HK05_RS15160 or HK05_RS20140 or HK05_RS21875 or HK05_RS13540 or HK05_RS08955 or HK05_RS21870 or HK05_RS16495. MetaNetX MNXR68185.
- H+ + NADPH + trans-Dodec-2-enoyl-[acyl-carrier protein] → Dodecanoyl-ACP (n-C12:0ACP) + NADP+ in the cytoplasm. enoyl-[acyl-carrier-protein] reductase (NADPH) (n-C12:0) (EC 1.3.1.10), encoded by HK05_RS22885. MetaNetX MNXR68771.
- 12-methyl-trans-tridec-2-enoyl-ACP + H+ + NADPH → 12-methyl-tridecanoyl-ACP + NADP+ in the cytoplasm. 12mttritec2eACP[c][e]:nad[c]P+ oxidoreductase (A-specific) (EC 1.3.1.10), encoded by HK05_RS22885. MetaNetX MNXR27702.
- 12-methyl-tridecanoyl-ACP + H+ + Malonyl-[acyl-carrier protein] → 14-methyl-3-oxo-pentadecanoyl-ACP + acyl carrier protein + CO2 in the cytoplasm. 12-methyl-tridecanoyl-ACPmalonyl-[acyl-carrier-protein] C-acyltransferase (decarboxylating) (EC 2.3.1.41), encoded by (HK05_RS16100 or HK05_RS20585) and (HK05_RS01225 or HK05_RS16505 or HK05_RS16515 or HK05_RS17325). MetaNetX MNXR47573.
- 14-methyl-3-oxo-pentadecanoyl-ACP + H+ + NADPH ⇌ 14-methyl-3-hydroxy-pentadecanoyl-ACP + NADP+ in the cytoplasm. 14-methyl-3-oxo-pentadecanoyl-ACPNADP+ oxidoreductase (EC 1.1.1.100), encoded by HK05_RS20140 or HK05_RS19730 or HK05_RS15160 or HK05_RS08955 or HK05_RS21870 or HK05_RS16495 or HK05_RS21875 or HK05_RS13540 or HK05_RS14790 or HK05_RS00020 or HK05_RS07495 or HK05_RS24895 or HK05_RS05120 or HK05_RS19280 or HK05_RS00875 or HK05_RS02010 or HK05_RS24265 or HK05_RS22445. MetaNetX MNXR27704.
- 12-methyl-trans-tridec-2-enoyl-ACP + H+ + NADH → 12-methyl-tridecanoyl-ACP + NAD+ in the cytoplasm. 12-methyl-trans-tridec-2-enoyl-ACPNAD+ oxidoreductase (A-specific) (EC 1.3.1.9), encoded by HK05_RS13545. MetaNetX MNXR27723.
- H+ + NADH + trans-Tetradec-2-enoyl-[acyl-carrier protein] → Myristoyl-ACP (n-C14:0ACP) + NAD+ in the cytoplasm. enoyl-[acyl-carrier-protein] reductase (NADH) (n-C14:0) (EC 1.3.1.9), encoded by HK05_RS13545. MetaNetX MNXR68773.
- H+ + Malonyl-[acyl-carrier protein] + Myristoyl-ACP (n-C14:0ACP) → 3-Oxohexadecanoyl-[acyl-carrier protein] + acyl carrier protein + CO2 in the cytoplasm. 3-oxoacyl-[acyl-carrier-protein] synthase (n-C16:0) (EC 2.3.1.41), encoded by (HK05_RS01225 or HK05_RS16505 or HK05_RS16515 or HK05_RS17325) and (HK05_RS20585 or HK05_RS16100). MetaNetX MNXR81383.
- 3-Oxohexadecanoyl-[acyl-carrier protein] + H+ + NADPH ⇌ R-3-hydroxypalmitoyl-[acyl-carrier protein] + NADP+ in the cytoplasm. 3-oxoacyl-[acyl-carrier-protein] reductase (n-C16:0) (EC 1.1.1.100), encoded by HK05_RS00875 or HK05_RS02010 or HK05_RS24895 or HK05_RS07495 or HK05_RS05120 or HK05_RS19280 or HK05_RS24265 or HK05_RS22445 or HK05_RS14790 or HK05_RS00020 or HK05_RS21870 or HK05_RS16495 or HK05_RS08955 or HK05_RS13540 or HK05_RS21875 or HK05_RS20140 or HK05_RS19730 or HK05_RS15160. MetaNetX MNXR68186.
- H+ + NADPH + trans-Tetradec-2-enoyl-[acyl-carrier protein] → Myristoyl-ACP (n-C14:0ACP) + NADP+ in the cytoplasm. enoyl-[acyl-carrier-protein] reductase (NADPH) (n-C14:0) (EC 1.3.1.10), encoded by HK05_RS22885. MetaNetX MNXR68774.
- 14-methyl-trans-pentadec-2-enoyl-ACP + H+ + NADPH → 14-methyl-pentadecanoyl-ACP + NADP+ in the cytoplasm. 14mtpentdec2eACP[c][e]:nad[c]P+ oxidoreductase (A-specific) (EC 1.3.1.10), encoded by HK05_RS22885. MetaNetX MNXR27706.
- 14-methyl-trans-pentadec-2-enoyl-ACP + H+ + NADH → 14-methyl-pentadecanoyl-ACP + NAD+ in the cytoplasm. 14-methyl-trans-pentadec-2-enoyl-ACPNAD+ oxidoreductase (A-specific) (EC 1.3.1.9), encoded by HK05_RS13545. MetaNetX MNXR27724.
- H+ + NADH + trans-Hexadec-2-enoyl-[acyl-carrier protein] → NAD+ + Palmitoyl-ACP (n-C16:0ACP) in the cytoplasm. enoyl-[acyl-carrier-protein] reductase (NADH) (n-C16:0) (EC 1.3.1.9), encoded by HK05_RS13545. MetaNetX MNXR74372.
- H+ + Malonyl-[acyl-carrier protein] + Palmitoyl-ACP (n-C16:0ACP) → 3-Oxooctadecanoyl-[acyl-carrier protein] + acyl carrier protein + CO2 in the cytoplasm. 3-oxoacyl-[acyl-carrier-protein] synthase (n-C18:0) (EC 2.3.1.41), encoded by (HK05_RS16505 or HK05_RS01225 or HK05_RS16515 or HK05_RS17325) and (HK05_RS20585 or HK05_RS16100). MetaNetX MNXR79893.

Subsystem: Fatty acid synthesis